iTcru (maureencarey/paradigm): Transport, Inner Membrane
Organism: an organism or community that the file does not name
36 reactions.
The model file names no subsystems; reactions are grouped by the subsystem or pathway that their identifiers have in BiGG, VMH, KEGG or MetaCyc, so a group may be only a fragment of its pathway.

1. Phosphatidate transport via ABC system (n-C16:1, periplasm)
   ATP [cytoplasm] + H2O [cytoplasm] + 1,2-dihexadec-9-enoyl-sn-glycerol 3-phosphate [cytoplasm] → ADP [cytoplasm] + H+ [cytoplasm] + 1,2-dihexadec-9-enoyl-sn-glycerol 3-phosphate [extracellular] + Phosphate [cytoplasm]
   MetaNetX MNXR102308

2. Phosphatidylserine transport via ABC system (n-C18:0, periplasm)
   ATP [cytoplasm] + H2O [cytoplasm] + Phosphatidylserine (dioctadecanoyl, n-C18:0) [cytoplasm] → ADP [cytoplasm] + H+ [cytoplasm] + Phosphate [cytoplasm] + Phosphatidylserine (dioctadecanoyl, n-C18:0) [extracellular]
   MetaNetX MNXR103223

3. Phosphatidylglycerophosphate transport via ABC system (n-C12:0, periplasm)
   ATP [cytoplasm] + H2O [cytoplasm] + Phosphatidylglycerophosphate (didodecanoyl, n-C12:0) [cytoplasm] → ADP [cytoplasm] + H+ [cytoplasm] + Phosphatidylglycerophosphate (didodecanoyl, n-C12:0) [extracellular] + Phosphate [cytoplasm]
   MetaNetX MNXR102550

4. Phosphatidylglycerol transport via ABC system (n-C12:0, periplasm)
   ATP [cytoplasm] + H2O [cytoplasm] + Phosphatidylglycerol (didodecanoyl, n-C12:0) [cytoplasm] → ADP [cytoplasm] + H+ [cytoplasm] + Phosphatidylglycerol (didodecanoyl, n-C12:0) [extracellular] + Phosphate [cytoplasm]
   MetaNetX MNXR102516

5. Phosphatidylglycerophosphate transport via ABC system (n-C14:1, periplasm)
   ATP [cytoplasm] + H2O [cytoplasm] + Phosphatidylglycerophosphate (ditetradec-7-enoyl, n-C14:1) [cytoplasm] → ADP [cytoplasm] + H+ [cytoplasm] + Phosphatidylglycerophosphate (ditetradec-7-enoyl, n-C14:1) [extracellular] + Phosphate [cytoplasm]
   MetaNetX MNXR102552

6. Phosphatidylglycerol transport via ABC system (n-C14:0, periplasm)
   ATP [cytoplasm] + H2O [cytoplasm] + Phosphatidylglycerol (ditetradecanoyl, n-C14:0) [cytoplasm] → ADP [cytoplasm] + H+ [cytoplasm] + Phosphatidylglycerol (ditetradecanoyl, n-C14:0) [extracellular] + Phosphate [cytoplasm]
   MetaNetX MNXR102517

7. Phosphatidylglycerol transport via ABC system (n-C18:1, periplasm)
   ATP [cytoplasm] + H2O [cytoplasm] + Phosphatidylglycerol (dioctadec-11-enoyl, n-C18:1) [cytoplasm] → ADP [cytoplasm] + H+ [cytoplasm] + Phosphatidylglycerol (dioctadec-11-enoyl, n-C18:1) [extracellular] + Phosphate [cytoplasm]
   MetaNetX MNXR102524

8. Phosphatidylethanolamine transport via ABC system (n-C14:1, periplasm)
   ATP [cytoplasm] + H2O [cytoplasm] + Phosphatidylethanolamine (ditetradec-7-enoyl, n-C14:1) [cytoplasm] → ADP [cytoplasm] + H+ [cytoplasm] + Phosphatidylethanolamine (ditetradec-7-enoyl, n-C14:1) [extracellular] + Phosphate [cytoplasm]
   MetaNetX MNXR102443

9. Phosphatidylethanolamine transport via ABC system (n-C16:1, periplasm)
   ATP [cytoplasm] + H2O [cytoplasm] + Phosphatidylethanolamine (dihexadec-9enoyl, n-C16:1) [cytoplasm] → ADP [cytoplasm] + H+ [cytoplasm] + Phosphatidylethanolamine (dihexadec-9enoyl, n-C16:1) [extracellular] + Phosphate [cytoplasm]
   MetaNetX MNXR102445

10. Phosphatidylglycerol transport via ABC system (n-C16:1, periplasm)
   ATP [cytoplasm] + H2O [cytoplasm] + Phosphatidylglycerol (dihexadec-9-enoyl, n-C16:1) [cytoplasm] → ADP [cytoplasm] + H+ [cytoplasm] + Phosphatidylglycerol (dihexadec-9-enoyl, n-C16:1) [extracellular] + Phosphate [cytoplasm]
   MetaNetX MNXR102520

11. Phosphatidylglycerophosphate transport via ABC system (n-C16:1, periplasm)
   ATP [cytoplasm] + H2O [cytoplasm] + Phosphatidylglycerophosphate (dihexadec-9-enoyl, n-C16:1) [cytoplasm] → ADP [cytoplasm] + H+ [cytoplasm] + Phosphatidylglycerophosphate (dihexadec-9-enoyl, n-C16:1) [extracellular] + Phosphate [cytoplasm]
   MetaNetX MNXR102554

12. Phosphatidylglycerophosphate transport via ABC system (n-C18:0, periplasm)
   ATP [cytoplasm] + H2O [cytoplasm] + Phosphatidylglycerophosphate (dioctadecanoyl, n-C18:0) [cytoplasm] → ADP [cytoplasm] + H+ [cytoplasm] + Phosphatidylglycerophosphate (dioctadecanoyl, n-C18:0) [extracellular] + Phosphate [cytoplasm]
   MetaNetX MNXR102555

13. Phosphatidate transport via ABC system (n-C12:0, periplasm)
   ATP [cytoplasm] + H2O [cytoplasm] + 1,2-didodecanoyl-sn-glycerol 3-phosphate [cytoplasm] → ADP [cytoplasm] + H+ [cytoplasm] + 1,2-didodecanoyl-sn-glycerol 3-phosphate [extracellular] + Phosphate [cytoplasm]
   MetaNetX MNXR102304

14. Phosphatidylglycerophosphate transport via ABC system (n-C16:0, periplasm)
   ATP [cytoplasm] + H2O [cytoplasm] + Phosphatidylglycerophosphate (dihexadecanoyl, n-C16:0) [cytoplasm] → ADP [cytoplasm] + H+ [cytoplasm] + Phosphatidylglycerophosphate (dihexadecanoyl, n-C16:0) [extracellular] + Phosphate [cytoplasm]
   MetaNetX MNXR102553

15. KDO(2)-lipid IV A transport via ABC system (periplasm)
   ATP [cytoplasm] + H2O [cytoplasm] + KDO(2)-lipid IV(A) [cytoplasm] → ADP [cytoplasm] + H+ [cytoplasm] + KDO(2)-lipid IV(A) [extracellular] + Phosphate [cytoplasm]
   Rhea 35250, 35248; MetaNetX MNXR100899

16. Phosphatidate transport via ABC system (n-C18:0, periplasm)
   ATP [cytoplasm] + H2O [cytoplasm] + 1,2-dioctadecanoyl-sn-glycerol 3-phosphate [cytoplasm] → ADP [cytoplasm] + H+ [cytoplasm] + 1,2-dioctadecanoyl-sn-glycerol 3-phosphate [extracellular] + Phosphate [cytoplasm]
   MetaNetX MNXR102309

17. Phosphatidylglycerophosphate transport via ABC system (n-C18:1, periplasm)
   ATP [cytoplasm] + H2O [cytoplasm] + Phosphatidylglycerophosphate (dioctadec-11-enoyl, n-C18:1) [cytoplasm] → ADP [cytoplasm] + H+ [cytoplasm] + Phosphatidylglycerophosphate (dioctadec-11-enoyl, n-C18:1) [extracellular] + Phosphate [cytoplasm]
   MetaNetX MNXR102558

18. Phosphatidate transport via ABC system (n-C18:1, periplasm)
   ATP [cytoplasm] + H2O [cytoplasm] + 1,2-dioctadec-11-enoyl-sn-glycerol 3-phosphate [cytoplasm] → ADP [cytoplasm] + H+ [cytoplasm] + 1,2-dioctadec-11-enoyl-sn-glycerol 3-phosphate [extracellular] + Phosphate [cytoplasm]
   MetaNetX MNXR102310

19. Phosphatidylserine transport via ABC system (n-C18:1, periplasm)
   ATP [cytoplasm] + H2O [cytoplasm] + Phosphatidylserine (dioctadec-11-enoyl, n-C18:1) [cytoplasm] → ADP [cytoplasm] + H+ [cytoplasm] + Phosphate [cytoplasm] + Phosphatidylserine (dioctadec-11-enoyl, n-C18:1) [extracellular]
   MetaNetX MNXR103224

20. Phosphatidylethanolamine transport via ABC system (n-C12:0, periplasm)
   ATP [cytoplasm] + H2O [cytoplasm] + Phosphatidylethanolamine (didodecanoyl, n-C12:0) [cytoplasm] → ADP [cytoplasm] + H+ [cytoplasm] + Phosphatidylethanolamine (didodecanoyl, n-C12:0) [extracellular] + Phosphate [cytoplasm]
   MetaNetX MNXR102441

21. Phosphatidate transport via ABC system (n-C14:1, periplasm)
   ATP [cytoplasm] + H2O [cytoplasm] + 1,2-ditetradec-7-enoyl-sn-glycerol 3-phosphate [cytoplasm] → ADP [cytoplasm] + H+ [cytoplasm] + 1,2-ditetradec-7-enoyl-sn-glycerol 3-phosphate [extracellular] + Phosphate [cytoplasm]
   MetaNetX MNXR102306

22. Phosphatidylethanolamine transport via ABC system (n-C18:0, periplasm)
   ATP [cytoplasm] + H2O [cytoplasm] + Phosphatidylethanolamine (dioctadecanoyl, n-C18:0) [cytoplasm] → ADP [cytoplasm] + H+ [cytoplasm] + Phosphatidylethanolamine (dioctadecanoyl, n-C18:0) [extracellular] + Phosphate [cytoplasm]
   MetaNetX MNXR102450

23. Phosphatidylserine transport via ABC system (n-C12:0, periplasm)
   ATP [cytoplasm] + H2O [cytoplasm] + Phosphatidylserine (didodecanoyl, n-C12:0) [cytoplasm] → ADP [cytoplasm] + H+ [cytoplasm] + Phosphate [cytoplasm] + Phosphatidylserine (didodecanoyl, n-C12:0) [extracellular]
   MetaNetX MNXR103218

24. Phosphatidylethanolamine transport via ABC system (n-C18:1, periplasm)
   ATP [cytoplasm] + H2O [cytoplasm] + Phosphatidylethanolamine (dioctadec-11-enoyl, n-C18:1) [cytoplasm] → ADP [cytoplasm] + H+ [cytoplasm] + Phosphatidylethanolamine (dioctadec-11-enoyl, n-C18:1) [extracellular] + Phosphate [cytoplasm]
   MetaNetX MNXR102459

25. Phosphatidylserine transport via ABC system (n-C16:0, periplasm)
   ATP [cytoplasm] + H2O [cytoplasm] + Phosphatidylserine (dihexadecanoyl, n-C16:0) [cytoplasm] → ADP [cytoplasm] + H+ [cytoplasm] + Phosphate [cytoplasm] + Phosphatidylserine (dihexadecanoyl, n-C16:0) [extracellular]
   MetaNetX MNXR103221

26. Phosphatidate transport via ABC system (n-C14:0, periplasm)
   ATP [cytoplasm] + H2O [cytoplasm] + 1,2-ditetradecanoyl-sn-glycerol 3-phosphate [cytoplasm] → ADP [cytoplasm] + H+ [cytoplasm] + 1,2-ditetradecanoyl-sn-glycerol 3-phosphate [extracellular] + Phosphate [cytoplasm]
   MetaNetX MNXR102305

27. Phosphatidate transport via ABC system (n-C16:0, periplasm)
   ATP [cytoplasm] + H2O [cytoplasm] + 1,2-dihexadecanoyl-sn-glycerol 3-phosphate [cytoplasm] → ADP [cytoplasm] + H+ [cytoplasm] + 1,2-dihexadecanoyl-sn-glycerol 3-phosphate [extracellular] + Phosphate [cytoplasm]
   MetaNetX MNXR102307

28. Phosphatidylglycerol transport via ABC system (n-C14:1, periplasm)
   ATP [cytoplasm] + H2O [cytoplasm] + Phosphatidylglycerol (ditetradec-7-enoyl, n-C14:1) [cytoplasm] → ADP [cytoplasm] + H+ [cytoplasm] + Phosphatidylglycerol (ditetradec-7-enoyl, n-C14:1) [extracellular] + Phosphate [cytoplasm]
   MetaNetX MNXR102518

29. Phosphatidylglycerol transport via ABC system (n-C18:0, periplasm)
   ATP [cytoplasm] + H2O [cytoplasm] + Phosphatidylglycerol (dioctadecanoyl, n-C18:0) [cytoplasm] → ADP [cytoplasm] + H+ [cytoplasm] + Phosphatidylglycerol (dioctadecanoyl, n-C18:0) [extracellular] + Phosphate [cytoplasm]
   MetaNetX MNXR102521

30. Phosphatidylserine transport via ABC system (n-C14:1, periplasm)
   ATP [cytoplasm] + H2O [cytoplasm] + Phosphatidylserine (ditetradec-7-enoyl, n-C14:1) [cytoplasm] → ADP [cytoplasm] + H+ [cytoplasm] + Phosphate [cytoplasm] + Phosphatidylserine (ditetradec-7-enoyl, n-C14:1) [extracellular]
   MetaNetX MNXR103220

31. Phosphatidylserine transport via ABC system (n-C16:1, periplasm)
   ATP [cytoplasm] + H2O [cytoplasm] + Phosphatidylserine (dihexadec-9-enoyl, n-C16:1) [cytoplasm] → ADP [cytoplasm] + H+ [cytoplasm] + Phosphate [cytoplasm] + Phosphatidylserine (dihexadec-9-enoyl, n-C16:1) [extracellular]
   MetaNetX MNXR103222

32. Phosphatidylglycerophosphate transport via ABC system (n-C14:0, periplasm)
   ATP [cytoplasm] + H2O [cytoplasm] + Phosphatidylglycerophosphate (ditetradecanoyl, n-C14:0) [cytoplasm] → ADP [cytoplasm] + H+ [cytoplasm] + Phosphatidylglycerophosphate (ditetradecanoyl, n-C14:0) [extracellular] + Phosphate [cytoplasm]
   MetaNetX MNXR102551

33. Phosphatidylethanolamine transport via ABC system (n-C14:0, periplasm)
   ATP [cytoplasm] + H2O [cytoplasm] + Phosphatidylethanolamine (ditetradecanoyl, n-C14:0) [cytoplasm] → ADP [cytoplasm] + H+ [cytoplasm] + Phosphatidylethanolamine (ditetradecanoyl, n-C14:0) [extracellular] + Phosphate [cytoplasm]
   MetaNetX MNXR102442

34. Phosphatidylethanolamine transport via ABC system (n-C16:0, periplasm)
   ATP [cytoplasm] + H2O [cytoplasm] + Phosphatidylethanolamine (dihexadecanoyl, n-C16:0) [cytoplasm] → ADP [cytoplasm] + H+ [cytoplasm] + Phosphatidylethanolamine (dihexadecanoyl, n-C16:0) [extracellular] + Phosphate [cytoplasm]
   MetaNetX MNXR102444

35. Phosphatidylserine transport via ABC system (n-C14:0, periplasm)
   ATP [cytoplasm] + H2O [cytoplasm] + Phosphatidylserine (ditetradecanoyl, n-C14:0) [cytoplasm] → ADP [cytoplasm] + H+ [cytoplasm] + Phosphate [cytoplasm] + Phosphatidylserine (ditetradecanoyl, n-C14:0) [extracellular]
   MetaNetX MNXR103219

36. Phosphatidylglycerol transport via ABC system (n-C16:0, periplasm)
   ATP [cytoplasm] + H2O [cytoplasm] + Phosphatidylglycerol (dihexadecanoyl, n-C16:0) [cytoplasm] → ADP [cytoplasm] + H+ [cytoplasm] + Phosphatidylglycerol (dihexadecanoyl, n-C16:0) [extracellular] + Phosphate [cytoplasm]
   MetaNetX MNXR102519